NAD metabolism in Enterococcus faecalis RM4679
Subsystem of AGORA2 Enterococcus faecalis RM4679, a genome-scale metabolic model of Enterococcus faecalis RM4679, version 2.01. It holds 11 reactions and 9 genes.

- ATP + NAD+ => ADP + H+ + NADP+ in the cytosol. NAD Kinase (EC 2.7.1.23), encoded by UCO_RS16710.
- dTTP + NAD+ => dTDP + H+ + NADP+ in the cytosol. NAD kinase (dTTP) (EC 2.7.1.23), encoded by UCO_RS16710.
- Hydrogen peroxide + H+ + NADH => 2 H2O + NAD+ in the cytosol. NADH peroxidase, encoded by UCO_RS13915.
- phosphate + N-Ribosylnicotinamide <=> H+ + Nicotinamide + alpha-D-Ribose 1-phosphate in the cytosol. Purine-Nucleoside Phosphorylase (EC 2.4.2.-, 2.4.2.1), encoded by (UCO_RS05040 or UCO_RS05045) or UCO_RS05040.
- H2O + Nicotinamide => Nicotinate + Ammonium in the cytosol. nicotinamidase (EC 3.5.1.19), encoded by UCO_RS19165.
- H+ + Nicotinate + 5-Phospho-alpha-D-ribose 1-diphosphate => Nicotinate D-ribonucleotide + Diphosphate in the cytosol. NAPRTase (EC 2.4.2.11), encoded by UCO_RS16500.
- ATP + H+ + Nicotinate D-ribonucleotide => Deamino-NAD+ + Diphosphate in the cytosol. Nicotinate-Nucleotide Adenylyltransferase (EC 2.7.7.1, 2.7.7.18), encoded by 1158625.3.2674_4.peg.
- ATP + Deamino-NAD+ + Ammonium => AMP + H+ + NAD+ + Diphosphate in the cytosol. NAD synthase (nh3) (EC 6.3.1.5, 6.3.5.1), encoded by 1158625.3.2490.peg.
- 5,6-Dimethylbenzimidazole + Nicotinate D-ribonucleotide => N1-(5-Phospho-alpha-D-ribosyl)-5,6-dimethylbenzimidazole + H+ + Nicotinate in the cytosol. Nicotinate-nucleotide dimethylbenzimidazole phosphoribosyltransferase (EC 2.4.2.21), no gene assigned.
- H+ + Nicotinate + alpha-D-Ribose 1-phosphate <=> Nicotinate D-ribonucleoside + phosphate in the cytosol. nucleotide phosphatase (EC 2.4.2.1), encoded by UCO_RS05040 or UCO_RS05045.
- H2O + Nicotinate D-ribonucleotide => Nicotinate D-ribonucleoside + phosphate in the cytosol. Nicotinate D-Ribonucleotide Phosphohydrolase (EC 3.1.3.-, 3.1.3.5), encoded by UCO_RS04565.

Genes: UCO_RS16710, 1158625.3.2490.peg, UCO_RS16500, UCO_RS19165, 1158625.3.2674_4.peg, UCO_RS05040, UCO_RS05045, UCO_RS13915, UCO_RS04565